One subsystem of SRR9275369.asm1 (Gibbons-Lab/2021_microbiome_course_data), a genome-scale metabolic model of an organism or community that the file does not name: 95 reactions and 41 genes.
The model file names no subsystems; reactions are grouped by the subsystem or pathway that their identifiers have in BiGG, VMH, KEGG or MetaCyc, so a group may be only a fragment of its pathway.

1. 3'-nucleotidase (UMP) (periplasm), EC 3.1.3.6
   3 UMP + H2O -> Phosphate + Uridine  (periplasm)
   Genes: k141_61_39

2. 3'-nucleotidase (CMP) (periplasm), EC 3.1.3.6
   3 CMP + H2O -> Cytidine + Phosphate  (periplasm)
   Genes: k141_61_39

3. 3'-nucleotidase (AMP) (periplasm), EC 3.1.3.6
   3 AMP + H2O -> Adenosine + Phosphate  (periplasm)
   Genes: k141_61_39

4. 3'-nucleotidase (GMP) (periplasm), EC 3.1.3.6
   Guanosine 3 phosphate + H2O -> Guanosine + Phosphate  (periplasm)
   Genes: k141_61_39

5. Adenylate kinase, EC 2.7.4.3
   AMP + ATP <-> 2 ADP  (cytosol)
   Genes: k141_51_86

6. Adentylate kinase (GTP), EC 2.7.4.10, 2.7.4.4
   AMP + GTP <-> ADP + GDP  (cytosol)
   Genes: k141_51_282 or k141_51_86

7. Adenylate cyclase, EC 4.6.1.1
   ATP -> CAMP + Diphosphate  (cytosol)
   Genes: k141_24_74

8. 3',5'-cyclic-nucleotide phosphodiesterase, EC 3.1.4.17, 3.1.4.53
   CAMP + H2O -> AMP + H+  (cytosol)

9. Adenosine kinase, EC 2.7.1.20, 2.7.1.74
   Adenosine + ATP -> ADP + AMP + H+  (cytosol)
   Genes: k141_51_86

10. ADPribose diphosphatase, EC 3.6.1.13
   ADPribose + H2O -> AMP + 2 H+ + Alpha-D-Ribose 5-phosphate  (cytosol)
   Genes: k141_53_28

11. Adenine phosphoribosyltransferase, EC 2.4.2.7, 2.4.2.8
   Adenine + 5-Phospho-alpha-D-ribose 1-diphosphate -> AMP + Diphosphate  (cytosol)
   Genes: k141_51_142 or k141_53_157

12. Ap4A synthetase, EC 2.7.7
   2 ATP + H+ -> P1,P4-Bis(5'-adenosyl) tetraphosphate + Diphosphate  (cytosol)
   Genes: k141_51_120

13. Ap4A hydrolase, EC 3.6.1.41
   P1,P4-Bis(5'-adenosyl) tetraphosphate + H2O -> 2 ADP + 2 H+  (cytosol)

14. ATP amine hydrolysis (spontaneous), EC 3.5.4.17, 3.5.4.18
   ATP + H2O + H+ -> ITP + Ammonium  (cytosol)
   Genes: none (spontaneous)

15. Adentylate kinase (ITP)
   AMP + ITP <-> ADP + IDP  (cytosol)
   Genes: k141_51_86

16. Nucleoside triphosphate pyrophosphorylase (itp), EC 3.6.1.-, 3.6.1.8, 3.6.1.9
   H2O + ITP -> H+ + IMP + Diphosphate  (cytosol)
   Genes: k141_42_27

17. Cytidylate kinase (CMP), EC 2.7.4.14, 2.7.4.25
   ATP + CMP <-> ADP + CDP  (cytosol)
   Genes: k141_16_7

18. Nucleoside-diphosphate kinase (ATP:CDP), EC 2.7.4.6
   ATP + CDP <-> ADP + CTP  (cytosol)
   Genes: k141_51_86

19. Nucleoside-triphosphatase (CTP), EC 3.6.1.15, 3.6.1.5
   CTP + H2O -> CDP + H+ + Phosphate  (cytosol)
   Genes: k141_42_28

20. Pyruvate kinase(4), EC 2.7.1.40
   CDP + H+ + Phosphoenolpyruvate -> CTP + Pyruvate  (cytosol)
   Genes: k141_53_24

21. Nucleoside triphosphate pyrophosphorylase (ctp), EC 3.6.1.65, 3.6.1.8, 3.6.1.9
   CTP + H2O -> CMP + H+ + Diphosphate  (cytosol)
   Genes: k141_44_36

22. Ribonucleoside triphosphate reductase  CTP, EC 1.17.4.2
   CTP + Reduced thioredoxin -> DCTP + H2O + Oxidized thioredoxin  (cytosol)
   Genes: k141_21_13 or k141_44_24 or (k141_44_23 and k141_44_24)

23. DCTP deaminase, EC 3.5.4.13
   DCTP + H2O + H+ -> DUTP + Ammonium  (cytosol)
   Genes: k141_51_152 or k141_56_14

24. DUTP diphosphatase, EC 3.6.1.-, 3.6.1.23, 3.6.1.9
   DUTP + H2O -> DUMP + H+ + Diphosphate  (cytosol)
   Genes: k141_24_108 or k141_24_22 or k141_42_27

25. 5'-nucleotidase (dUMP), EC 3.1.3.5, 3.1.3.89
   DUMP + H2O -> Deoxyuridine + Phosphate  (cytosol)
   Genes: k141_51_287

26. Deoxyuridine kinase (ATP:Deoxyuridine), EC 2.7.1.145, 2.7.1.21
   ATP + Deoxyuridine -> ADP + DUMP + H+  (cytosol)

27. Thymidylate synthase, EC 2.1.1.45
   DUMP + 5,10-Methylenetetrahydrofolate -> 7,8-Dihydrofolate + DTMP  (cytosol)
   Genes: k141_51_132

28. DTMP kinase, EC 2.7.4.12, 2.7.4.13, 2.7.4.9
   ATP + DTMP <-> ADP + DTDP  (cytosol)
   Genes: k141_55_14

29. Nucleoside-diphosphate kinase (ATP:dTDP), EC 2.7.4.6
   ATP + DTDP <-> ADP + DTTP  (cytosol)
   Genes: k141_51_86

30. Nucleoside triphosphate pyrophosphorylase (dttp), EC 3.6.1.19, 3.6.1.9
   DTTP + H2O -> DTMP + H+ + Diphosphate  (cytosol)
   Genes: k141_24_22

31. 5'-nucleotidase (dTMP), EC 3.1.3.35, 3.1.3.5, 3.1.3.89
   DTMP + H2O -> Phosphate + Thymidine  (cytosol)
   Genes: k141_51_287

32. Thymidine kinase (ATP:thymidine), EC 2.7.1.145, 2.7.1.21
   ATP + Thymidine -> ADP + DTMP + H+  (cytosol)
   Genes: k141_55_14

33. Thymidine phosphorylase, EC 2.4.2.2, 2.4.2.4
   Phosphate + Thymidine <-> 2-Deoxy-D-ribose 1-phosphate + Thymine  (cytosol)

34. Purine-nucleoside phosphorylase (Deoxyinosine), EC 2.4.2.1, 2.4.2.4
   Deoxyinosine + Phosphate <-> 2-Deoxy-D-ribose 1-phosphate + Hypoxanthine  (cytosol)

35. Hypoxanthine phosphoribosyltransferase (Hypoxanthine), EC 2.4.2.8
   Hypoxanthine + 5-Phospho-alpha-D-ribose 1-diphosphate -> IMP + Diphosphate  (cytosol)
   Genes: k141_51_142

36. Purine-nucleoside phosphorylase (Inosine), EC 2.4.2.1, 2.4.2.15
   Inosine + Phosphate <-> Hypoxanthine + Alpha-D-Ribose 1-phosphate  (cytosol)

37. Purine-nucleoside phosphorylase (Xanthosine), EC 2.4.2.-, 2.4.2.1
   Phosphate + Xanthosine <-> Alpha-D-Ribose 1-phosphate + Xanthine  (cytosol)

38. Xanthine phosphoribosyltransferase, EC 2.4.2.22, 2.4.2.8
   5-Phospho-alpha-D-ribose 1-diphosphate + Xanthine -> Diphosphate + Xanthosine 5'-phosphate  (cytosol)
   Genes: k141_51_142 or k141_53_39

39. RE2954
   DTDP + H+ + Phosphoenolpyruvate -> DTTP + Pyruvate  (cytosol)
   Genes: k141_53_24

40. Uridylate kinase (dUMP), EC 2.7.4.13, 2.7.4.4, 2.7.4.9
   ATP + DUMP <-> ADP + DUDP  (cytosol)
   Genes: k141_16_7 or k141_53_133 or k141_55_14

41. Nucleoside-diphosphate kinase (ATP:dUDP), EC 2.7.4.6
   ATP + DUDP <-> ADP + DUTP  (cytosol)
   Genes: k141_51_86

42. Nucleoside-diphosphate kinase (ATP:dCDP), EC 2.7.4.6
   ATP + DCDP <-> ADP + DCTP  (cytosol)
   Genes: k141_51_86

43. Nucleoside triphosphate pyrophosphorylase (dctp), EC 3.6.1.12, 3.6.1.65, 3.6.1.9
   DCTP + H2O -> DCMP + H+ + Diphosphate  (cytosol)
   Genes: k141_24_22 or k141_44_36

44. Cytidylate kinase (dCMP), EC 2.7.4.13, 2.7.4.14, 2.7.4.25
   ATP + DCMP <-> ADP + DCDP  (cytosol)
   Genes: k141_16_7

45. Ribonucleoside-triphosphate reductase (CTP) (flavodoxin)
   CTP + Flavodoxin (reduced) - obsolete -> DCTP + Flavodoxin (oxidized) - obsolete + H2O  (cytosol)
   Genes: k141_44_24 or (k141_44_23 and k141_44_24)

46. Ribonucleoside-diphosphate reductase (CDP), EC 1.17.4.1
   CDP + Reduced thioredoxin -> DCDP + H2O + Oxidized thioredoxin  (cytosol)
   Genes: k141_21_13

47. Deoxyadenylate kinase, EC 2.7.4.11, 2.7.4.13, 2.7.4.3
   ATP + DAMP <-> ADP + DADP  (cytosol)
   Genes: k141_51_86

48. Nucleoside-diphosphate kinase (ATP:dADP), EC 2.7.4.6
   ATP + DADP <-> ADP + DATP  (cytosol)
   Genes: k141_51_86

49. DATP amine hydrolysis (spontaneous)
   DATP + H2O + H+ -> DITP(4-) + Ammonium  (cytosol)
   Genes: none (spontaneous)

50. Nucleoside triphosphate pyrophosphorylase (ditp), EC 3.6.1.-, 3.6.1.66
   DITP(4-) + H2O -> DIMP C10H12N4O7P + H+ + Diphosphate  (cytosol)
   Genes: k141_42_27

51. 5'-nucleotidase (dIMP)
   DIMP C10H12N4O7P + H2O -> Deoxyinosine + Phosphate  (cytosol)

52. Deoxycytidine deaminase, EC 3.5.4.5
   Deoxycytidine + H2O + H+ -> Deoxyuridine + Ammonium  (cytosol)
   Genes: k141_51_152

53. Diguanylate cyclase
   2 GTP -> Cyclic diguanosine monophosphate + 2 Diphosphate  (cytosol)
   Genes: k141_51_22 or k141_53_12 or k141_54_99

54. Dihydrouracil dehydrogenase (NAD), EC 1.3.1.1
   5,6-dihydrouracil + NAD+ <-> H+ + NADH + Uracil  (cytosol)
   Genes: k141_0_65

55. Uracil phosphoribosyltransferase, EC 2.4.2.9
   5-Phospho-alpha-D-ribose 1-diphosphate + Uracil -> Diphosphate + UMP  (cytosol)
   Genes: k141_0_161

56. 5'-nucleotidase (UMP), EC 3.1.3.5
   H2O + UMP -> Phosphate + Uridine  (cytosol)
   Genes: k141_51_287

57. UMP kinase, EC 2.7.4.14, 2.7.4.22, 2.7.4.4
   ATP + UMP <-> ADP + UDP  (cytosol)
   Genes: k141_16_7 or k141_53_133 or (k141_16_7 and k141_53_133)

58. GTP diphosphohydrolase, EC 3.6.1.5
   GTP + 2 H2O -> GMP + 2 H+ + 2 Phosphate  (cytosol)
   Genes: k141_24_109

59. Guanylate kinase (GMP:ATP), EC 2.7.4.8
   ATP + GMP <-> ADP + GDP  (cytosol)
   Genes: k141_51_282

60. GTP amine hydrolysis (spontaneous)
   GTP + H2O + H+ -> Ammonium + XTP  (cytosol)
   Genes: none (spontaneous)

61. Nucleoside triphosphate pyrophosphorylase (xtp), EC 3.6.1.-, 3.6.1.66
   H2O + XTP -> H+ + Diphosphate + Xanthosine 5'-phosphate  (cytosol)
   Genes: k141_42_27

62. Guanylate cyclase, EC 4.6.1.1, 4.6.1.2
   GTP -> 3',5'-Cyclic GMP + Diphosphate  (cytosol)
   Genes: k141_24_76 or k141_54_99

63. 3',5'-cyclic-nucleotide phosphodiesterase, EC 3.1.4.17, 3.1.4.35
   3',5'-Cyclic GMP + H2O -> GMP + H+  (cytosol)
   Genes: k141_54_99

64. Guanine deaminase, EC 3.5.4.3
   Guanine + H2O + H+ -> Ammonium + Xanthine  (cytosol)
   Genes: k141_56_10

65. Guanine phosphoribosyltransferase, EC 2.4.2.22, 2.4.2.7, 2.4.2.8
   Guanine + 5-Phospho-alpha-D-ribose 1-diphosphate -> GMP + Diphosphate  (cytosol)
   Genes: k141_51_142 or k141_53_157

66. Inosine hydrolase, EC 3.2.2.1, 3.2.2.2, 3.2.2.8
   H2O + Inosine -> Hypoxanthine + D-Ribose  (cytosol)
   Genes: k141_39_75 or k141_54_23

67. Linear diguanylate phosphodiesterase
   5-Phosphoguanylyl(3->5)guanosine + H2O -> 2 GMP + H+  (cytosol)
   Genes: k141_54_99

68. Nucleoside-diphosphate kinase (ATP:GDP), EC 2.7.4.6
   ATP + GDP <-> ADP + GTP  (cytosol)
   Genes: k141_51_86

69. Nucleoside-diphosphate kinase (ATP:UDP), EC 2.7.4.6
   ATP + UDP <-> ADP + UTP  (cytosol)
   Genes: k141_51_86

70. Nucleoside triphosphate pyrophosphorylase (utp), EC 3.6.1.8, 3.6.1.9
   H2O + UTP -> H+ + Diphosphate + UMP  (cytosol)
   Genes: k141_42_27

71. Ribonucleoside triphosphate reductase  UTP, EC 1.17.4.2
   Reduced thioredoxin + UTP -> DUTP + H2O + Oxidized thioredoxin  (cytosol)
   Genes: k141_21_13 or k141_44_24 or (k141_44_23 and k141_44_24)

72. Ribonucleoside-triphosphate reductase (UTP) (flavodoxin)
   Flavodoxin (reduced) - obsolete + UTP -> DUTP + Flavodoxin (oxidized) - obsolete + H2O  (cytosol)
   Genes: k141_44_24 or (k141_44_23 and k141_44_24)

73. Nicotinate-nucleotide adenylyltransferase, EC 2.7.7.1, 2.7.7.18
   ATP + H+ + Nicotinate D-ribonucleotide <-> Deamino-NAD+ + Diphosphate  (cytosol)
   Genes: k141_48_113

74. 5'-nucleotidase (UMP), EC 3.1.3.5
   H2O + UMP -> Phosphate + Uridine  (periplasm)
   Genes: k141_61_39

75. 5'-nucleotidase (CMP), EC 3.1.3.5, 3.1.3.91
   CMP + H2O -> Cytidine + Phosphate  (periplasm)
   Genes: k141_61_39

76. 5'-nucleotidase (AMP), EC 3.1.3.5
   AMP + H2O -> Adenosine + Phosphate  (periplasm)
   Genes: k141_61_39

77. 5'-nucleotidase (GMP), EC 3.1.3.5
   GMP + H2O -> Guanosine + Phosphate  (periplasm)
   Genes: k141_61_39

78. Nucleoside-triphosphatase (GTP), EC 3.6.1.15, 3.6.1.5, 3.6.5.1, 3.6.5.2, 3.6.5.3, 3.6.5.4, 3.6.5.5, 3.6.5.6
   GTP + H2O -> GDP + H+ + Phosphate  (cytosol)
   Genes: k141_39_6 or k141_51_275 or k141_51_98 or (k141_51_275 and k141_51_276)

79. Nucleoside triphosphate pyrophosphorylase (gtp), EC 3.6.1.-, 3.6.1.8, 3.6.1.9
   GTP + H2O -> GMP + H+ + Diphosphate  (cytosol)
   Genes: k141_42_27 or k141_44_36

80. Nucleoside triphosphate tripolyhydrolase
   GTP + H2O -> Guanosine + Inorganic triphosphate  (cytosol)
   Genes: k141_51_239

81. Guanosine kinase, EC 2.7.1.73
   ATP + Guanosine -> ADP + GMP + H+  (cytosol)

82. Pyruvate kinase(2), EC 2.7.1.40
   H+ + Phosphoenolpyruvate + UDP -> Pyruvate + UTP  (cytosol)
   Genes: k141_53_24

83. Pyruvate kinase(3), EC 2.7.1.40
   GDP + H+ + Phosphoenolpyruvate -> GTP + Pyruvate  (cytosol)
   Genes: k141_53_24

84. Ribonucleoside-diphosphate reductase (ADP), EC 1.17.4.1
   ADP + Reduced thioredoxin -> DADP + H2O + Oxidized thioredoxin  (cytosol)
   Genes: k141_21_13

85. Ribonucleoside-diphosphate reductase (GDP), EC 1.17.4.1
   GDP + Reduced thioredoxin -> DGDP + H2O + Oxidized thioredoxin  (cytosol)
   Genes: k141_21_13

86. Deoxyguanylate kinase (dGMP:ATP), EC 2.7.4.12, 2.7.4.13, 2.7.4.8
   ATP + DGMP <-> ADP + DGDP  (cytosol)
   Genes: k141_51_282

87. Nucleoside-diphosphate kinase (ATP:dGDP), EC 2.7.4.6
   ATP + DGDP <-> ADP + DGTP  (cytosol)
   Genes: k141_51_86

88. Nucleoside triphosphate pyrophosphorylase (dgtp), EC 3.6.1.-, 3.6.1.19, 3.6.1.9
   DGTP + H2O -> DGMP + H+ + Diphosphate  (cytosol)
   Genes: k141_42_27 or k141_44_36

89. Nucleoside triphosphate tripolyhydrolase, EC 3.1.5.1
   DGTP + H2O -> Deoxyguanosine + Inorganic triphosphate  (cytosol)
   Genes: k141_51_239

90. Ribonucleoside-diphosphate reductase (UDP), EC 1.17.4.1
   Reduced thioredoxin + UDP -> DUDP + H2O + Oxidized thioredoxin  (cytosol)
   Genes: k141_21_13

91. Ribonucleoside triphosphate reductase  ATP, EC 1.17.4.2
   ATP + Reduced thioredoxin -> DATP + H2O + Oxidized thioredoxin  (cytosol)
   Genes: k141_21_13 or k141_44_24 or (k141_44_23 and k141_44_24)

92. Ribonucleoside-triphosphate reductase (ATP) (flavodoxin)
   ATP + Flavodoxin (reduced) - obsolete -> DATP + Flavodoxin (oxidized) - obsolete + H2O  (cytosol)
   Genes: k141_44_24 or (k141_44_23 and k141_44_24)

93. Ribonucleoside triphosphate reductase  GTP, EC 1.17.4.2
   GTP + Reduced thioredoxin -> DGTP + H2O + Oxidized thioredoxin  (cytosol)
   Genes: k141_21_13 or k141_44_24 or (k141_44_23 and k141_44_24)

94. Ribonucleoside-triphosphate reductase (GTP) (flavodoxin)
   Flavodoxin (reduced) - obsolete + GTP -> DGTP + Flavodoxin (oxidized) - obsolete + H2O  (cytosol)
   Genes: k141_44_24 or (k141_44_23 and k141_44_24)

95. Xanthosine hydrolase, EC 3.2.2.1
   H2O + Xanthosine -> D-Ribose + Xanthine  (cytosol)
   Genes: k141_39_75

Genes: k141_61_39, k141_51_86, k141_51_282, k141_24_74, k141_53_28, k141_51_142, k141_53_157, k141_51_120, k141_16_7, k141_51_152, k141_56_14, k141_51_22, k141_53_12, k141_54_99, k141_55_14, k141_0_65, k141_24_108, k141_24_22, k141_42_27, k141_24_109, k141_24_76, k141_56_10, k141_39_75, k141_54_23, k141_48_113, k141_51_287, k141_39_6, k141_51_275, k141_51_98, k141_51_276, k141_42_28, k141_44_36, k141_51_239, k141_53_24, k141_21_13, k141_44_24, k141_44_23, k141_51_132, k141_53_133, k141_0_161, k141_53_39

Subsystem: Nucleotide Salvage Pathway